Nicotinate and nicotinamide metabolism in Saccharomyces cerevisiae S288C
Subsystem of The Consensus Genome-Scale Metabolic Model of Yeast (hongzhonglu/digital_cell_course), a genome-scale metabolic model of Saccharomyces cerevisiae S288C. It holds 20 reactions and 20 genes.

1. 5'-nucleotidase (CMP) (r_0076), EC 3.1.3.-
   CMP + H2O => cytidine + phosphate  (cytoplasm)
   Genes: PHM8 or SDT1
   Evidence: PMID 11934891, 23670538

2. 5'-nucleotidase (UMP) (r_0078), EC 3.1.3.-
   H2O + UMP => phosphate + uridine  (cytoplasm)
   Genes: PHM8 or SDT1
   Evidence: PMID 11934891, 23670538

3. NAD diphosphatase (r_0764), EC 3.6.1.22
   H2O + NAD => AMP + 2 H+ + NMN  (peroxisome)
   Genes: NPY1

4. NAD kinase (r_0765), EC 2.7.1.23, 2.7.1.86
   ATP + NAD => ADP + H+ + NADP(+)  (cytoplasm)
   Genes: YEF1 or UTR1
   Evidence: PMID 15978040

5. NAD kinase (r_0766), EC 2.7.1.23, 2.7.1.86
   ATP + NAD => ADP + H+ + NADP(+)  (mitochondrion)
   Genes: YEF1 or UTR1 or POS5
   Evidence: PMID 15978040

6. NAD nucleosidase nuclear (r_0767), EC 3.5.1.-
   H2O + NAD => ADP-ribose + H+ + nicotinamide  (nucleus)
   Genes: SIR2 or HST4 or HST1 or HST3 or HST2
   Evidence: PMID 17482543

7. NADH kinase (r_0771), EC 2.7.1.23, 2.7.1.86
   ATP + NADH => ADP + H+ + NADPH  (cytoplasm)
   Genes: YEF1 or UTR1
   Evidence: PMID 15978040

8. NADH kinase mitochondrial (r_0772), EC 2.7.1.23, 2.7.1.86
   ATP + NADH => ADP + H+ + NADPH  (mitochondrion)
   Genes: YEF1 or UTR1 or POS5
   Evidence: PMID 15978040

9. NAPRtase (r_0775), EC 6.3.4.21
   ATP + H+ + nicotinate + PRPP => ADP + diphosphate + nicotinic acid D-ribonucleotide + phosphate  (mitochondrion)
   Genes: NPT1

10. nicotinamide-nucleotide adenylyltransferase (r_0783), EC 2.7.7.1, 2.7.7.18
   ATP + H+ + NMN => diphosphate + NAD  (cytoplasm)
   Genes: POF1 or NMA1
   Evidence: PMID 15078171

11. nicotinamide-nucleotide adenylyltransferase (r_0784), EC 2.7.7.1, 2.7.7.18
   ATP + H+ + NMN => diphosphate + NAD  (nucleus)
   Genes: NMA2 or NMA1
   Evidence: PMID 15078171

12. nicotinate-nucleotide diphosphorylase (carboxylating) (r_0786), EC 2.4.2.19
   2 H+ + PRPP + quinolinate => carbon dioxide + diphosphate + nicotinic acid D-ribonucleotide  (cytoplasm)
   Genes: BNA6

13. nicotinate-nucleotide adenylyltransferase (r_0785), EC 2.7.7.1, 2.7.7.18
   ATP + H+ + nicotinic acid D-ribonucleotide => deamido-NAD(+) + diphosphate  (cytoplasm)
   Genes: NMA2 or NMA1
   Evidence: PMID 15078171

14. NAD synthase (r_0768), EC 6.3.5.1
   ATP + deamido-NAD(+) + H2O + L-glutamine => AMP + diphosphate + H+ + L-glutamate + NAD  (cytoplasm)
   Genes: QNS1
   Evidence: PMID 12771147

15. nicotinate-nucleotide diphosphorylase (carboxylating) (r_0787), EC 2.4.2.19
   2 H+ + PRPP + quinolinate => carbon dioxide + diphosphate + nicotinic acid D-ribonucleotide  (mitochondrion)
   Genes: BNA6

16. purine-nucleoside phosphorylase (r_0943), EC 2.4.2.1, 2.4.2.28, 3.2.2.3
   nicotinamide riboside + phosphate => alpha-D-ribose 1-phosphate(2-) + H+ + nicotinamide  (cytoplasm)
   Genes: PNP1
   Evidence: PMID 17482543

17. nicotinamidase (r_0781), EC 3.5.1.19
   H2O + nicotinamide => ammonium + nicotinate  (cytoplasm)
   Genes: PNC1

18. NAPRtase (r_0774), EC 6.3.4.21
   ATP + H+ + nicotinate + PRPP => ADP + diphosphate + nicotinic acid D-ribonucleotide + phosphate  (cytoplasm)
   Genes: NPT1

19. nicotinamide N-methyltransferase (r_0782), EC 2.1.1.-
   nicotinamide + S-adenosyl-L-methionine => 1-methylnicotinamide + S-adenosyl-L-homocysteine  (cytoplasm)
   Genes: NNT1
   Evidence: PMID 12736687

20. deamino-NAD diphosphatase (r_4759), EC 3.6.1.22
   H2O + deamido-NAD(+) => AMP + 2 H+ + nicotinic acid D-ribonucleotide  (peroxisome)
   Genes: NPY1
   Note: New rxns from databases curation (PR #304)